OptFlux repository model iRC1080: Inositol phosphate metabolism
Organism: an organism that the file does not name
26 reactions and 13 genes.

- ATP + 1D-myo-Inositol 1,4,5-trisphosphate -> ADP + H+ + 1D-myo-Inositol 1,4,5,6-tetrakisphosphate in the nucleus. ATP:1D-myo-inositol-1,4,5-trisphosphate 6-phosphotransferase, nucleus, encoded by CRv4_Au5.s12.g4174.t1.
- ATP + H+ + 1D-myo-Inositol 1,4,5,6-tetrakisphosphate -> ADP + 1D-myo-Inositol 1,3,4,5,6-pentakisphosphate in the nucleus. ATP:1D-myo-Inositol 1,4,5,6-tetrakisphosphate phosphotransferase, nucleus, encoded by CRv4_Au5.s12.g4174.t1.
- H2O + 1D-myo-Inositol 3,4-bisphosphate -> 1D-myo-Inositol 3-phosphate + Phosphate in the nucleus. D-myo-Inositol-3,4-bisphosphate 4-phosphohydrolase, nucleus (EC 3.1.3.66), encoded by CRv4_Au5.s17.g7885.t1.
- ATP + H+ + 1D-myo-Inositol 3,4,5,6-tetrakisphosphate -> ADP + 1D-myo-Inositol 1,3,4,5,6-pentakisphosphate in the cytosol. inositol-tetrakisphosphate 1-kinase, encoded by CRv4_Au5.s1.g1337.t1.
- ATP + H+ + 1D-myo-Inositol 1,3,4,5,6-pentakisphosphate -> ADP + myo-Inositol hexakisphosphate in the cytosol. inositol-pentakisphosphate 2-kinase, encoded by CRv4_Au5.s4.g11857.t1.
- H2O + myo-Inositol hexakisphosphate -> 2 H+ + Inositol 1,2,3,5,6-pentakisphosphate + Phosphate in the cytosol. myo-inositol-hexakisphosphate 4-phosphohydrolase (EC 3.1.3.26, 3.1.3.62), encoded by CRv4_Au5.s13.g4437.t1.
- H2O + 1D-myo-Inositol 1,3,4,5-tetrakisphosphate -> 1D-myo-Inositol 1,3,4-trisphosphate + Phosphate in the nucleus. D-myo-Inositol 1,3,4,5-tetrakisphosphate 5-phosphohydrolase, nucleus, encoded by CRv4_Au5.s7.g14478.t1.
- H2O + 1D-myo-Inositol 1-phosphate -> myo-Inositol + Phosphate in the cytosol. 1D-myo-Inositol 1-phosphate phosphohydrolase (EC 3.1.3.25), encoded by CRv4_Au5.s13.g5028.t1 or CRv4_Au5.s2.g8520.t1 or CRv4_Au5.s2.g8992.t1.
- myo-Inositol + O2 -> D-Glucuronate + H+ + H2O in the cytosol. myo-Inositol:oxygen oxidoreductase, encoded by CRv4_Au5.s1.g1489.t1.
- alpha-D-glucose 6 phosphate -> 1D-myo-Inositol 3-phosphate in the cytosol. myo-inositol-3-phosphate synthase (g6p-A), encoded by CRv4_Au5.s3.g10751.t1.
- H2O + 1D-myo-Inositol 3-phosphate -> myo-Inositol + Phosphate in the cytosol. 1D-myo-Inositol 3-phosphate phosphohydrolase (EC 3.1.3.25), encoded by CRv4_Au5.s13.g5028.t1 or CRv4_Au5.s2.g8520.t1 or CRv4_Au5.s2.g8992.t1.
- beta-D-glucose 6-phosphate -> 1D-myo-Inositol 3-phosphate in the cytosol. myo-inositol-3-phosphate synthase (g6p-B) (EC 5.5.1.4), encoded by CRv4_Au5.s3.g10751.t1.
- H2O + 1D-myo-Inositol 1,4,5-trisphosphate -> 1D-myo-Inositol 1,4-bisphosphate + Phosphate in the nucleus. D-myo-Inositol-1,4,5-trisphosphate 5-phosphohydrolase, nucleus, encoded by CRv4_Au5.s7.g14478.t1.
- CoA + Malonate semialdehyde + NAD+ -> Acetyl-CoA + CO2 + NADH in the mitochondria. methylmalonate-semialdehyde dehydrogenase (acylating), encoded by CRv4_Au5.s16.g6565.t1.
- ATP + 1D-myo-Inositol 1,3,4-trisphosphate -> ADP + H+ + 1D-myo-Inositol 1,3,4,6-tetrakisphosphate in the cytosol. ATP:1D-myo-inositol-1,3,4-trisphosphate 6-phosphotransferase, encoded by CRv4_Au5.s1.g1337.t1.
- ATP + H+ + 1D-myo-Inositol 1,3,4,6-tetrakisphosphate -> ADP + 1D-myo-Inositol 1,3,4,5,6-pentakisphosphate in the cytosol. inositol-tetrakisphosphate 5-kinase, encoded by CRv4_Au5.s12.g4174.t1.
- ATP + H+ + 1D-myo-Inositol 1,4,5,6-tetrakisphosphate -> ADP + 1D-myo-Inositol 1,3,4,5,6-pentakisphosphate in the cytosol. ATP:1D-myo-Inositol 1,4,5,6-tetrakisphosphate phosphotransferase, encoded by CRv4_Au5.s12.g4174.t1.
- ATP + 1D-myo-Inositol 1,4,5-trisphosphate -> ADP + H+ + 1D-myo-Inositol 1,4,5,6-tetrakisphosphate in the cytosol. ATP:1D-myo-inositol-1,4,5-trisphosphate 6-phosphotransferase, encoded by CRv4_Au5.s12.g4174.t1.
- H2O + 1D-myo-Inositol 3,4-bisphosphate -> 1D-myo-Inositol 3-phosphate + Phosphate in the cytosol. D-myo-Inositol-3,4-bisphosphate 4-phosphohydrolase, encoded by CRv4_Au5.s17.g7885.t1.
- H2O + 1D-myo-Inositol 1,3,4,5-tetrakisphosphate -> 1D-myo-Inositol 1,3,4-trisphosphate + Phosphate in the cytosol. D-myo-Inositol 1,3,4,5-tetrakisphosphate 5-phosphohydrolase, encoded by CRv4_Au5.s7.g14478.t1.
- ATP + 1D-myo-Inositol 1,3,4-trisphosphate -> ADP + H+ + 1D-myo-Inositol 1,3,4,5-tetrakisphosphate in the cytosol. inositol-tetrakisphosphate 1-kinase, encoded by CRv4_Au5.s1.g1337.t1.
- H2O + 1D-myo-Inositol 1,3,4,5-tetrakisphosphate -> 1D-myo-Inositol 1,4,5-trisphosphate + Phosphate in the cytosol. D-myo-Inositol 1,3,4,5-tetrakisphosphate 3-phosphohydrolase, encoded by CRv4_Au5.s13.g4437.t1.
- H2O + 1D-myo-Inositol 1,4,5-trisphosphate -> 1D-myo-Inositol 1,4-bisphosphate + Phosphate in the cytosol. D-myo-Inositol-1,4,5-trisphosphate 5-phosphohydrolase, encoded by CRv4_Au5.s7.g14478.t1.
- H2O + 1D-myo-Inositol 1,4-bisphosphate -> 1D-myo-Inositol 4-phosphate + Phosphate in the cytosol. D-myo-Inositol-1,4-bisphosphate 1-phosphohydrolase, encoded by CRv4_Au5.s1.g1576.t1.
- H2O + 1D-myo-Inositol 4-phosphate -> myo-Inositol + Phosphate in the cytosol. 1D-myo-Inositol 4-phosphate phosphohydrolase (EC 3.1.3.25), encoded by CRv4_Au5.s13.g5028.t1 or CRv4_Au5.s2.g8520.t1 or CRv4_Au5.s2.g8992.t1.
- H2O + 1D-myo-Inositol 1,3,4-trisphosphate -> 1D-myo-Inositol 3,4-bisphosphate + Phosphate in the cytosol. D-myo-Inositol 1,3,4-trisphosphate 1-phosphohydrolase, encoded by CRv4_Au5.s1.g1576.t1.